One subsystem of Path2Models BMID000000141071, a genome-scale metabolic model of Corynebacterium efficiens (strain DSM 44549 / YS-314 / AJ 12310 / JCM 11189 / NBRC 100395): 88 reactions and 103 genes.
The model assigns no subsystems; reactions are grouped by the KEGG pathway of their KEGG reaction, so a group may be only a fragment of its pathway. Arrows are two-way because the pipeline did not curate directions.

1. ATP:pyruvate 2-O-phosphotransferase, EC 2.7.1.40
   pyruvate + ATP <=> H(+) + ADP + phosphoenolpyruvate  (intracellular)
   Genes: CE1989 or CE2752 or CE2277 or CE0560 or CE0561 or MetaCyc_GJW8_2025_MONOMER or MetaCyc_GJW8_2808_MONOMER

2. GTP:pyruvate 2-O-phosphotransferase, EC 2.7.1.40
   H(+) + pyruvate + GTP <=> H(+) + GDP(2-) + phosphoenolpyruvate  (intracellular)
   Genes: CE1989 or CE2752 or CE2277

3. 2'-Deoxyguanosine 5'-diphosphate:oxidized-thioredoxin 2'-oxidoreductase, EC 1.17.4.1
   thioredoxin + GDP(2-) <=> thioredoxin disulfide + H2O + dGDP  (intracellular)
   Genes: CE0879 or CE2419 or CE2423

4. ATP:dGMP phosphotransferase, EC 2.7.4.12, 2.7.4.8
   dGDP + ADP <=> ATP + dGMP(2-)  (intracellular)
   Genes: CE1726

5. 2'-Deoxyguanosine 5'-monophosphate phosphohydrolase, EC 3.1.3.2, 3.1.3.31, 3.1.3.5, 3.1.3.6, 3.6.1.11
   H2O + dGMP(2-) <=> 2'-deoxyguanosine + phosphate  (intracellular)
   Genes: CE0337

6. dGTP triphosphohydrolase, EC 3.1.5.1
   H2O + dGTP(3-) <=> H(+) + triphosphate(4-) + 2'-deoxyguanosine  (intracellular)
   Genes: CE2173

7. ATP:deoxyguanosine 5'-phosphotransferase, EC 2.7.1.113, 2.7.1.74
   H(+) + dGMP(2-) + ADP <=> ATP + 2'-deoxyguanosine  (intracellular)
   Genes: CE0337

8. Deoxyguanosine:orthophosphate ribosyltransferase, EC 2.4.2.1, 2.4.2.4
   guanine + 2-deoxy-alpha-D-ribose 1-phosphate(2-) <=> 2'-deoxyguanosine + phosphate  (intracellular)

9. 2'-Deoxyguanosine 5'-triphosphate diphosphohydrolase, EC 3.5.4.25, 3.6.1.-, 3.6.1.19, 3.6.1.23, 3.6.1.55, 3.6.1.56
   H2O + dGTP(3-) <=> H(+) + diphosphate(3-) + dGMP(2-)  (intracellular)
   Genes: CE2400

10. 5-phosphoribosylamine:diphosphate phospho-alpha-D-ribosyltransferase (glutamate-amidating), EC 2.4.2.14
   H2O + L-glutamine zwitterion + 5-phosphoribosyl diphosphate <=> diphosphate(3-) + 5-phosphonato-D-ribosylaminium(1-) + L-glutamate  (intracellular)
   Genes: CE2476 or MetaCyc_GJW8_2530_MONOMER

11. Xanthosine-5'-phosphate:L-glutamine amido-ligase (AMP-forming), EC 6.3.4.1, 6.3.5.2
   H2O + 5'-xanthylate(2-) + ATP + L-glutamine zwitterion <=> 2 H(+) + diphosphate(3-) + GMP(3-) + AMP + L-glutamate  (intracellular)
   Genes: CE0615 or CE1664 or MetaCyc_GJW8_628_MONOMER or MetaCyc_GJW8_1693_MONOMER

12. 5'-Phosphoribosylformylglycinamide:L-glutamine amido-ligase (ADP-forming), EC 6.3.5.3
   H2O + ATP + L-glutamine zwitterion + N(2)-formyl-N(1)-(5-phospho-D-ribosyl)glycinamide(2-) <=> H(+) + 2-(Formamido)-N1-(5-prime-phosphoribosyl)acetamidine + ADP + L-glutamate + phosphate  (intracellular)
   Genes: CE2480 or CE2481 or CE2482 or MetaCyc_GJW8_2534_MONOMER or MetaCyc_GJW8_2535_MONOMER or MetaCyc_GJW8_2536_MONOMER

13. 2-(Formamido)-N1-(5-phosphoribosyl)acetamidine cyclo-ligase (ADP-forming), EC 6.3.3.1
   H(+) + ATP + 2-(Formamido)-N1-(5-prime-phosphoribosyl)acetamidine <=> H(+) + 5-amino-1-(5-phosphonato-D-ribosyl)imidazol-3-ium + ADP + phosphate  (intracellular)
   Genes: CE2475 or MetaCyc_GJW8_2529_MONOMER

14. 5-amino-1-(5-phospho-D-ribosyl)imidazole:carbon-dioxide ligase (ADP-forming), EC 6.3.4.18
   2 H(+) + 5-carboxylatoamino-1-(5-O-phosphonato-D-ribosyl)imidazole(3-) + ADP + phosphate <=> ATP + 5-amino-1-(5-phosphonato-D-ribosyl)imidazol-3-ium + bicarbonate  (intracellular)
   Genes: CE0742 or MetaCyc_GJW8_755_MONOMER

15. 1-(5-phospho-D-ribosyl)-5-amino-4-imidazolecarboxylate carboxy-lyase, EC 4.1.1.21
   2 H(+) + 5-amino-1-(5-phosphonato-D-ribosyl)imidazole-4-carboxylate <=> CO(2) + 5-amino-1-(5-phosphonato-D-ribosyl)imidazol-3-ium  (intracellular)
   Genes: MetaCyc_GJW8_755_MONOMER or MetaCyc_GJW8_757_MONOMER

16. Urea amidohydrolase, EC 3.5.1.5
   2 H(+) + urea + H2O <=> CO(2) + 2 NH4(+)  (intracellular)
   Genes: CE0993 or CE0994 or CE0995 or MetaCyc_GJW8_1010_MONOMER or MetaCyc_GJW8_1011_MONOMER or MetaCyc_GJW8_1012_MONOMER

17. ATP:carbamate phosphotransferase, EC 2.7.2.2
   2 H(+) + carbamoyl phosphate(2-) + ADP <=> CO(2) + NH4(+) + ATP  (intracellular)

18. Xanthosine-5'-phosphate:ammonia ligase (AMP-forming), EC 6.3.4.1, 6.3.5.2
   2 H(+) + diphosphate(3-) + GMP(3-) + AMP <=> NH4(+) + 5'-xanthylate(2-) + ATP  (intracellular)
   Genes: CE0615 or CE1664 or MetaCyc_GJW8_628_MONOMER

19. Deoxyadenosine aminohydrolase, EC 3.5.4.17, 3.5.4.4
   H(+) + H2O + 2'-deoxyadenosine <=> NH4(+) + 2'-deoxyinosine  (intracellular)

20. Deoxyinosine:orthophosphate ribosyltransferase, EC 2.4.2.1, 2.4.2.4
   hypoxanthine + 2-deoxy-alpha-D-ribose 1-phosphate(2-) <=> phosphate + 2'-deoxyinosine  (intracellular)

21. IMP:NAD+ oxidoreductase, EC 1.1.1.205
   H(+) + NADH(2-) + 5'-xanthylate(2-) <=> IMP(2-) + H2O + NAD(+)  (intracellular)
   Genes: CE0608 or CE0609 or CE2530 or MetaCyc_GJW8_621_MONOMER or MetaCyc_GJW8_622_MONOMER or MetaCyc_GJW8_2585_MONOMER

22. IMP:L-aspartate ligase (GDP-forming), EC 6.3.4.4
   H(+) + IMP(2-) + L-aspartate(1-) + GTP <=> 2 H(+) + GDP(2-) + N(6)-(1,2-dicarboxylatoethyl)-AMP(4-) + phosphate  (intracellular)
   Genes: CE2597 or MetaCyc_GJW8_2652_MONOMER

23. N6-(1,2-dicarboxyethyl)AMP AMP-lyase (fumarate-forming), EC 4.3.2.2
   AMP + fumarate(2-) <=> N(6)-(1,2-dicarboxylatoethyl)-AMP(4-)  (intracellular)
   Genes: CE2488 or MetaCyc_GJW8_2542_MONOMER

24. ATP:GMP phosphotransferase, EC 2.7.4.8
   H(+) + GMP(3-) + ATP <=> GDP(2-) + ADP  (intracellular)
   Genes: CE1726 or MetaCyc_GJW8_1755_MONOMER

25. polyribonucleotide:phosphate guanylyltransferase, EC 2.7.7.8
   A 3'-phosphopolynucleotide + phosphate <=> GDP(2-) + A 3'-phosphopolynucleotide  (intracellular)
   Genes: CE1868

26. polyribonucleotide:phosphate adenylyltransferase, EC 2.7.7.8
   A 3'-phosphopolynucleotide + phosphate <=> A 3'-phosphopolynucleotide + ADP  (intracellular)
   Genes: CE1868

27. ATP:polynucleotide adenylyltransferase, EC 2.7.7.19, 2.7.7.48, 2.7.7.6
   ATP + A 3'-phosphopolynucleotide <=> diphosphate(3-) + A 3'-phosphopolynucleotide  (intracellular)
   Genes: CE0497 or CE0498 or CE0572 or CE1725

28. GTP:RNA guanylyltransferase (DNA-directed), EC 2.7.7.48, 2.7.7.6
   A 3'-phosphopolynucleotide + GTP <=> diphosphate(3-) + A 3'-phosphopolynucleotide  (intracellular)
   Genes: CE0497 or CE0498 or CE0572 or CE1725

29. ATP diphosphate-lyase (cyclizing; 3',5'-cyclic-AMP-forming), EC 4.6.1.1
   ATP <=> diphosphate(3-) + 3',5'-cyclic AMP(1-)  (intracellular)
   Genes: CE0310

30. Deoxyadenosine 5'-triphosphate:DNA deoxynucleotidyltransferase (DNA-directed), EC 2.7.7.7
   diphosphate(3-) + DNA <=> dATP + DNA  (intracellular)
   Genes: CE0003 or CE0209 or CE0214 or CE0311 or CE1338 or CE1385 or CE1455 or CE2015 or CE2029 or CE2247

31. 2'-Deoxyadenosine 5'-triphosphate:oxydized-thioredoxin 2'-oxidoreductase, EC 1.17.4.2
   thioredoxin + ATP <=> thioredoxin disulfide + H2O + dATP  (intracellular)
   Genes: CE2363

32. ATP:dADP phosphotransferase, EC 2.7.4.6
   ATP + dADP <=> dATP + ADP  (intracellular)
   Genes: CE2277 or CE1989 or CE2752 or MetaCyc_GJW8_2316_MONOMER

33. dATP:pyruvate 2-O-phosphotransferase, EC 2.7.1.40
   pyruvate + dATP <=> H(+) + dADP + phosphoenolpyruvate  (intracellular)
   Genes: CE1989 or CE2752 or CE2277

34. 2'-Deoxyadenosine 5'-diphosphate:oxidized-thioredoxin 2'-oxidoreductase, EC 1.17.4.1
   thioredoxin + ADP <=> thioredoxin disulfide + H2O + dADP  (intracellular)
   Genes: CE0879 or CE2419 or CE2423

35. ATP:dAMP phosphotransferase, EC 2.7.4.11, 2.7.4.3
   dADP + ADP <=> ATP + dAMP  (intracellular)
   Genes: CE0565

36. 2'-Deoxyadenosine 5'-monophosphate phosphohydrolase, EC 3.1.3.5
   H2O + dAMP <=> 2'-deoxyadenosine + phosphate  (intracellular)
   Genes: CE0337

37. ATP:deoxyadenosine 5'-phosphotransferase, EC 2.7.1.74, 2.7.1.76
   H(+) + dAMP + ADP <=> ATP + 2'-deoxyadenosine  (intracellular)
   Genes: CE0337

38. Deoxyadenosine:orthophosphate ribosyltransferase, EC 2.4.2.1, 2.4.2.4
   adenine + 2-deoxy-alpha-D-ribose 1-phosphate(2-) <=> 2'-deoxyadenosine + phosphate  (intracellular)

39. 2'-Deoxyguanosine 5'-triphosphate:oxydized-thioredoxin 2'-oxidoreductase, EC 1.17.4.2
   thioredoxin + GTP <=> thioredoxin disulfide + H2O + dGTP(3-)  (intracellular)
   Genes: CE2363

40. ATP:dGDP phosphotransferase, EC 2.7.4.6
   H(+) + ATP + dGDP <=> dGTP(3-) + ADP  (intracellular)
   Genes: CE2277 or CE1989 or CE2752 or MetaCyc_GJW8_2316_MONOMER

41. Deoxyguanosine 5'-triphosphate:DNA deoxynucleotidyltransferase (DNA-directed), EC 2.7.7.7
   diphosphate(3-) + DNA <=> dGTP(3-) + DNA  (intracellular)
   Genes: CE0003 or CE0209 or CE0214 or CE0311 or CE1338 or CE1385 or CE1455 or CE2015 or CE2029 or CE2247

42. dGTP:pyruvate 2-O-phosphotransferase, EC 2.7.1.40
   pyruvate + dGTP(3-) <=> H(+) + dGDP + phosphoenolpyruvate  (intracellular)
   Genes: CE1989 or CE2752 or CE2277

43. AMP:diphosphate phospho-D-ribosyltransferase, EC 2.4.2.7, 2.4.2.8
   adenine + 5-phosphoribosyl diphosphate <=> diphosphate(3-) + AMP  (intracellular)
   Genes: CE1768 or MetaCyc_GJW8_1797_MONOMER

44. IMP:diphosphate phospho-D-ribosyltransferase, EC 2.4.2.8
   hypoxanthine + 5-phosphoribosyl diphosphate <=> diphosphate(3-) + IMP(2-)  (intracellular)
   Genes: CE2543 or MetaCyc_GJW8_2598_MONOMER

45. Inosine 5'-monophosphate phosphohydrolase, EC 3.1.3.1, 3.1.3.31, 3.1.3.5
   inosine + phosphate <=> IMP(2-) + H2O  (intracellular)
   Genes: CE0337

46. Inosine 5'-triphosphate pyrophosphohydrolase, EC 3.6.1.-, 3.6.1.19, 3.6.1.8
   H2O + ITP(3-) <=> H(+) + diphosphate(3-) + IMP(2-)  (intracellular)
   Genes: CE2400

47. IMP 1,2-hydrolase (decyclizing), EC 2.1.2.3, 3.5.4.10
   IMP(2-) + H2O <=> 5-formamido-1-(5-phospho-D-ribosyl)imidazole-4-carboxamide(2-)  (intracellular)
   Genes: CE0937 or MetaCyc_GJW8_954_MONOMER

48. 10-Formyltetrahydrofolate:5'-phosphoribosyl-5-amino-4-imidazolecarboxamide formyltransferase, EC 2.1.2.3
   10-formyltetrahydrofolate(2-) + 5-amino-1-(5-phospho-D-ribosyl)imidazole-4-carboxamide(2-) <=> 5-formamido-1-(5-phospho-D-ribosyl)imidazole-4-carboxamide(2-) + (6S)-5,6,7,8-tetrahydrofolate  (intracellular)
   Genes: CE0937 or CE0936 or CE2594 or MetaCyc_GJW8_954_MONOMER

49. 5-formaminoimidazole-4-carboxamide-1-beta-D-ribofuranosyl 5'-monophosphate synthetase, EC 6.3.4.-
   ATP + 5-amino-1-(5-phospho-D-ribosyl)imidazole-4-carboxamide(2-) + formate <=> 5-formamido-1-(5-phospho-D-ribosyl)imidazole-4-carboxamide(2-) + ADP + phosphate  (intracellular)
   Genes: CE0937

50. 10-Formyltetrahydrofolate:5'-phosphoribosylglycinamide formyltransferase, EC 2.1.2.2
   H(+) + N(2)-formyl-N(1)-(5-phospho-D-ribosyl)glycinamide(2-) + (6S)-5,6,7,8-tetrahydrofolate <=> 10-formyltetrahydrofolate(2-) + N(1)-(5-phospho-D-ribosyl)glycinamide(1-)  (intracellular)
   Genes: CE0936 or CE2594 or CE0937 or MetaCyc_GJW8_953_MONOMER

51. 5-Phospho-D-ribosylamine:glycine ligase (ADP-forming), EC 6.3.4.13
   H(+) + N(1)-(5-phospho-D-ribosyl)glycinamide(1-) + ADP + phosphate <=> glycine + ATP + 5-phosphonato-D-ribosylaminium(1-)  (intracellular)
   Genes: CE2490 or MetaCyc_GJW8_2544_MONOMER

52. 5'-Inosinate phosphoribohydrolase, EC 3.2.2.12
   hypoxanthine + D-ribose 5-phosphate <=> IMP(2-) + H2O  (intracellular)
   Genes: CE2543

53. XMP:pyrophosphate phosphoribosyltransferase, EC 2.4.2.22, 2.4.2.8
   9H-xanthine + 5-phosphoribosyl diphosphate <=> diphosphate(3-) + 5'-xanthylate(2-)  (intracellular)
   Genes: CE2543

54. GMP:diphosphate 5-phospho-alpha-D-ribosyltransferase, EC 2.4.2.22, 2.4.2.7, 2.4.2.8
   guanine + 5-phosphoribosyl diphosphate <=> diphosphate(3-) + GMP(3-)  (intracellular)
   Genes: CE2543 or CE1768 or MetaCyc_GJW8_2598_MONOMER

55. Guanosine 5'-monophosphate phosphohydrolase, EC 3.1.3.1, 3.1.3.2, 3.1.3.25, 3.1.3.31, 3.1.3.5, 3.1.3.6, 3.6.1.11
   guanosine + phosphate <=> GMP(3-) + H2O  (intracellular)
   Genes: CE0337

56. GTP diphosphohydrolase (diphosphate-forming), EC 3.5.4.25, 3.6.1.19, 3.6.1.55, 3.6.1.8, 3.6.1.9
   H2O + GTP <=> H(+) + diphosphate(3-) + GMP(3-)  (intracellular)
   Genes: CE2400

57. ATP:sulfate adenylyltransferase, EC 2.7.7.4
   H(+) + ATP + sulfate <=> diphosphate(3-) + adenosine 5'-phosphosulfate  (intracellular)
   Genes: CE2640 or CE2641 or MetaCyc_GJW8_2695_MONOMER or MetaCyc_GJW8_2696_MONOMER

58. ATP:adenylylsulfate 3'-phosphotransferase, EC 2.7.1.25
   H(+) + 3'-phosphoadenosine-5'-phosphosulfate + ADP <=> adenosine 5'-phosphosulfate + ATP  (intracellular)
   Genes: CE0920 or MetaCyc_GJW8_2695_MONOMER

59. XTP pyrophosphohydrolase, EC 3.6.1.-, 3.6.1.19
   H(+) + diphosphate(3-) + 5'-xanthylate(2-) <=> XTP(3-) + H2O  (intracellular)
   Genes: CE2400

60. 2'-Deoxyinosine-5'-triphosphate pyrophosphohydrolase, EC 3.6.1.-, 3.6.1.19
   dITP + H2O <=> H(+) + diphosphate(3-) + dIMP  (intracellular)
   Genes: CE2400

61. GTP diphosphate-lyase (cyclizing; 3',5'-cyclic-GMP-forming), EC 4.6.1.1, 4.6.1.2
   diphosphate(3-) + 3',5'-cyclic GMP(1-) <=> GTP  (intracellular)
   Genes: CE0310

62. 1-(5'-Phosphoribosyl)-5-amino-4-imidazolecarboxamide:pyrophosphate phosphoribosyltransferase, EC 2.4.2.7
   5-phosphoribosyl diphosphate + 5-amino-4-imidazolecarboxyamide <=> diphosphate(3-) + 5-amino-1-(5-phospho-D-ribosyl)imidazole-4-carboxamide(2-)  (intracellular)
   Genes: CE1768

63. 1-(5'-Phosphoribosyl)-5-amino-4-(N-succinocarboxamide)-imidazole AMP-lyase, EC 4.3.2.2
   (2S)-2-[5-amino-1-(5-O-phosphonato-beta-D-ribosyl)imidazole-4-carboxamido]succinate <=> 5-amino-1-(5-phospho-D-ribosyl)imidazole-4-carboxamide(2-) + fumarate(2-)  (intracellular)
   Genes: CE2488 or MetaCyc_GJW8_2542_MONOMER

64. guanosine-3',5'-bis(diphosphate) 3'-diphosphohydrolase, EC 3.1.7.2
   H(+) + guanosine 3',5'-bis(diphosphate) + H2O <=> diphosphate(3-) + GDP(2-)  (intracellular)
   Genes: MetaCyc_GJW8_1796_MONOMER

65. ATP:GDP phosphotransferase, EC 2.7.4.6, 2.7.4.8
   H(+) + GTP + ADP <=> ATP + GDP(2-)  (intracellular)
   Genes: CE2277 or CE1989 or CE2752

66. GTP phosphohydrolase, EC 3.6.1.15, 3.6.1.3, 3.6.1.5, 3.6.5.-, 3.6.5.1, 3.6.5.2, 3.6.5.3, 3.6.5.4, 3.6.5.5, 3.6.5.6, 3.6.5.n1
   H(+) + H2O + GTP <=> H(+) + GDP(2-) + phosphate  (intracellular)
   Genes: MetaCyc_GJW8_2305_MONOMER or MetaCyc_GJW8_2169_MONOMER or MetaCyc_GJW8_530_MONOMER

67. Xanthosine 5'-phosphate phosphohydrolase, EC 3.1.3.5
   H2O + 5'-xanthylate(2-) <=> xanthosine + phosphate  (intracellular)
   Genes: CE0337

68. Xanthosine ribohydrolase, EC 3.2.2.1
   H2O + xanthosine <=> 9H-xanthine + beta-D-ribose  (intracellular)
   Genes: CE1482

69. Adenosine ribohydrolase, EC 3.2.2.1, 3.2.2.7, 3.2.2.8
   H2O + adenosine <=> adenine + beta-D-ribose  (intracellular)
   Genes: CE1482

70. Inosine ribohydrolase, EC 3.2.2.1, 3.2.2.2, 3.2.2.8
   H2O + inosine <=> hypoxanthine + beta-D-ribose  (intracellular)
   Genes: CE1482

71. Guanosine ribohydrolase, EC 3.2.2.1, 3.2.2.2, 3.2.2.8
   H2O + guanosine <=> guanine + beta-D-ribose  (intracellular)
   Genes: CE1482

72. guanosine:phosphate alpha-D-ribosyltransferase, EC 2.4.2.1, 2.4.2.15
   guanine + alpha-D-ribose 1-phosphate(2-) <=> guanosine + phosphate  (intracellular)

73. AMP phosphoribohydrolase, EC 3.2.2.4
   adenine + D-ribose 5-phosphate <=> AMP + H2O  (intracellular)
   Genes: CE0099 or MetaCyc_GJW8_102_MONOMER

74. Adenosine:phosphate alpha-D-ribosyltransferase, EC 2.4.2.1, 2.4.2.28
   adenosine + phosphate <=> adenine + alpha-D-ribose 1-phosphate(2-)  (intracellular)
   Genes: CE1482

75. D-Ribose 1,5-phosphomutase, EC 5.4.2.2, 5.4.2.7
   alpha-D-ribose 1-phosphate(2-) <=> D-ribose 5-phosphate  (intracellular)
   Genes: CE2433

76. ATP:D-ribose-5-phosphate diphosphotransferase, EC 2.7.6.1
   H(+) + AMP + 5-phosphoribosyl diphosphate <=> ATP + D-ribose 5-phosphate  (intracellular)
   Genes: CE1015 or MetaCyc_GJW8_1032_MONOMER

77. ADP-ribose ribophosphohydrolase, EC 3.6.1.-, 3.6.1.13, 3.6.1.21, 3.6.1.53
   H2O + ADP-D-ribose <=> 2 H(+) + AMP + D-ribose 5-phosphate  (intracellular)
   Genes: CE1552

78. 1-(5-Phosphoribosyl)-5-amino-4-carboxyimidazole:L-aspartate ligase (ADP-forming), EC 6.3.2.6
   H(+) + (2S)-2-[5-amino-1-(5-O-phosphonato-beta-D-ribosyl)imidazole-4-carboxamido]succinate + ADP + phosphate <=> ATP + L-aspartate(1-) + 5-amino-1-(5-phosphonato-D-ribosyl)imidazole-4-carboxylate  (intracellular)
   Genes: CE2487 or MetaCyc_GJW8_2541_MONOMER

79. 5-carboxyamino-1-(5-phospho-D-ribosyl)imidazole carboxymutase, EC 5.4.99.18
   5-amino-1-(5-phosphonato-D-ribosyl)imidazole-4-carboxylate <=> 5-carboxylatoamino-1-(5-O-phosphonato-D-ribosyl)imidazole(3-)  (intracellular)
   Genes: CE0744

80. ATP:ADP phosphatransferase, EC 2.4.2.12, 2.7.4.6, 3.6.4.10
   ATP + ADP <=> ATP + ADP  (intracellular)
   Genes: CE2277 or CE1989 or CE2752

81. ATP:AMP phosphotransferase, EC 2.7.4.3
   AMP + ATP <=> 2 ADP  (intracellular)
   Genes: CE0565 or MetaCyc_GJW8_578_MONOMER

82. ATP:IDP phosphotransferase, EC 2.7.4.6
   H(+) + ATP + IDP <=> ITP(3-) + ADP  (intracellular)
   Genes: CE2277

83. guanosine 3'-diphosphate 5'-triphosphate 5'-phosphohydrolase, EC 3.6.1.11, 3.6.1.40
   2 H(+) + guanosine 3',5'-bis(diphosphate) + phosphate <=> H(+) + guanosine 3'-diphosphate 5'-triphosphate + H2O  (intracellular)
   Genes: CE0428 or CE1046

84. ATP:GTP 3'-diphosphotransferase, EC 2.7.6.5
   H(+) + AMP + guanosine 3'-diphosphate 5'-triphosphate <=> ATP + GTP  (intracellular)
   Genes: CE1767 or MetaCyc_GJW8_2055_MONOMER or MetaCyc_GJW8_1796_MONOMER

85. ATP:dIDP phosphotransferase, EC 2.7.4.6
   dIDP + ATP <=> dITP + ADP  (intracellular)
   Genes: CE2277

86. ATP:adenosine 5'-phosphotransferase, EC 2.7.1.20, 2.7.1.74
   H(+) + AMP + ADP <=> adenosine + ATP  (intracellular)
   Genes: CE0337

87. Adenosine 5'-monophosphate phosphohydrolase, EC 3.1.3.1, 3.1.3.2, 3.1.3.31, 3.1.3.5, 3.1.3.6, 3.6.1.11, 3.6.1.5, 3.6.1.9
   adenosine + phosphate <=> AMP + H2O  (intracellular)
   Genes: CE0337

88. ATP phosphohydrolase, EC 3.6.3.6
   H2O + ATP <=> H(+) + ADP + phosphate  (intracellular)
   Genes: MetaCyc_GJW8_907_MONOMER

Subsystem: Purine metabolism